AGORA2 Bacillus pumilus TUAT1: Purine synthesis
Organism: Bacillus pumilus TUAT1
11 reactions and 12 genes.

reaction | equation | compartment | EC | gene rule | PMID
ADSL1r: adenylsuccinate lyase | N6-(1,2-Dicarboxyethyl)-AMP ⇌ AMP + Fumarate | cytosol | 4.3.2.2 | Bacillus_pumilus_TUAT1__.RAST.CDS.640 | -
ADSL2r: adenylosuccinate lyase | (S)-2-[5-Amino-1-(5-phospho-D-ribosyl)imidazole-4-carboxamido]succinate ⇌ 5-Amino-1-(5-Phospho-D-ribosyl)imidazole-4-carboxamide + Fumarate | cytosol | 4.3.2.2 | Bacillus_pumilus_TUAT1__.RAST.CDS.640 | -
AICART: Phosphoribosylaminoimidazolecarboxamide Formyltransferase | 10-Formyltetrahydrofolate + 5-Amino-1-(5-Phospho-D-ribosyl)imidazole-4-carboxamide ⇌ 5-Formamido-1-(5-phospho-D-ribosyl)imidazole-4-carboxamide + 5,6,7,8-Tetrahydrofolate | cytosol | 2.1.2.3 | Bacillus_pumilus_TUAT1__.RAST.CDS.648 and Bacillus_pumilus_TUAT1__.RAST.CDS.648 | -
IMPC: IMP Cyclohydrolase | H2O + IMP ⇌ 5-Formamido-1-(5-phospho-D-ribosyl)imidazole-4-carboxamide | cytosol | 2.1.2.3, 3.5.4.10 | Bacillus_pumilus_TUAT1__.RAST.CDS.648 and Bacillus_pumilus_TUAT1__.RAST.CDS.648 | -
GLUPRT: Glutamine Phosphoribosyldiphosphate Amidotransferase | L-glutamine + H2O + 5-Phospho-alpha-D-ribose 1-diphosphate → L-glutamate + Diphosphate + 5-Phospho-beta-D-ribosylamine | cytosol | 2.4.2.14 | Bacillus_pumilus_TUAT1__.RAST.CDS.645 | -
PRAGS: phosphoribosylglycinamide synthetase | ATP + Glycine + 5-Phospho-beta-D-ribosylamine → ADP + N1-(5-Phospho-D-ribosyl)glycinamide + H+ + phosphate | cytosol | 6.3.4.13 | Bacillus_pumilus_TUAT1__.RAST.CDS.649 | -
GARFTi: phosphoribosylglycinamide formyltransferase, irreversible | 10-Formyltetrahydrofolate + N1-(5-Phospho-D-ribosyl)glycinamide → N2-Formyl-N1-(5-phospho-D-ribosyl)glycinamide + H+ + 5,6,7,8-Tetrahydrofolate | cytosol | 2.1.2.2 | Bacillus_pumilus_TUAT1__.RAST.CDS.647 | -
PRFGS: Phosphoribosylformylglycinamidine Synthase | ATP + N2-Formyl-N1-(5-phospho-D-ribosyl)glycinamide + L-glutamine + H2O → ADP + 2-(Formamido)-N1-(5-phospho-D-ribosyl)acetamidine + L-glutamate + H+ + phosphate | cytosol | 6.3.5.3 | Bacillus_pumilus_TUAT1__.RAST.CDS.644 and Bacillus_pumilus_TUAT1__.RAST.CDS.642 and Bacillus_pumilus_TUAT1__.RAST.CDS.643 | -
PRAIS: phosphoribosylaminoimidazole synthase | ATP + 2-(Formamido)-N1-(5-phospho-D-ribosyl)acetamidine → ADP + 5-amino-1-(5-phospho-D-ribosyl)imidazole + 2 H+ + phosphate | cytosol | 6.3.3.1 | Bacillus_pumilus_TUAT1__.RAST.CDS.646 | -
AIRC4: Phosphoribosylaminoimidazole carboxylase | 5-amino-1-(5-phospho-D-ribosyl)imidazole + ATP + Bicarbonate → 5-amino-1-(5-phospho-D-ribosyl)imidazole-4-carboxylate + ADP + H+ + phosphate | cytosol | 4.1.1.21 | Bacillus_pumilus_TUAT1__.RAST.CDS.639 and Bacillus_pumilus_TUAT1__.RAST.CDS.638 | -
PRASCSi: phosphoribosylaminoimidazolesuccinocarboxamide synthase | 5-amino-1-(5-phospho-D-ribosyl)imidazole-4-carboxylate + L-aspartate + ATP → (S)-2-[5-Amino-1-(5-phospho-D-ribosyl)imidazole-4-carboxamido]succinate + ADP + H+ + phosphate | cytosol | 6.3.2.6 | Bacillus_pumilus_TUAT1__.RAST.CDS.641 | -